Pyrimidine synthesis in Yersinia enterocolitica subsp palearctica PhRBD Ye1
Subsystem of AGORA2 Yersinia enterocolitica subsp palearctica PhRBD Ye1, a genome-scale metabolic model of Yersinia enterocolitica subsp palearctica PhRBD Ye1, version 2.01. It holds 23 reactions and 19 genes.

1. Carbamoyl-Phosphate Synthase (Glutamine-Hydrolysing), EC 6.3.5.5
   2 ATP + L-glutamine + H2O + Bicarbonate → 2 ADP + Carbamoyl phosphate + L-glutamate + 2 H+ + phosphate  (cytosol)
   Genes: 1071969.3.324_1.peg or 1071969.3.325_4.peg

2. aspartate carbamoyltransferase, EC 2.1.3.2
   L-aspartate + Carbamoyl phosphate → N-Carbamoyl-L-aspartate + H+ + phosphate  (cytosol)
   Genes: 1071969.3.2347_5.peg

3. Dihydroorotase, EC 3.5.2.3
   (S)-dihydroorotate + H2O ⇌ N-Carbamoyl-L-aspartate + H+  (cytosol)
   Genes: 1071969.3.693_6.peg

4. CTP Synthase (Glutamine), EC 6.3.4.2
   ATP + L-glutamine + H2O + UTP → ADP + CTP + L-glutamate + 2 H+ + phosphate  (cytosol)
   Genes: 1071969.3.2998_19.peg

5. dihydoorotic acid dehydrogenase (quinone8), EC 1.3.5.2
   (S)-dihydroorotate + Ubiquinone-8 → Orotate + Ubiquinol-8  (cytosol)
   Genes: 1071969.3.1534_12.peg

6. Orotidine-5-phosphate pyrophosphate phosphoribosyltransferase, EC 2.4.2.10
   Orotate + 5-Phospho-alpha-D-ribose 1-diphosphate → Orotidine 5-phosphate + Diphosphate  (cytosol)
   Genes: 1071969.3.3856_13.peg

7. Orotidine-5-Phosphate Decarboxylase, EC 4.1.1.23
   H+ + Orotidine 5-phosphate → CO2 + UMP  (cytosol)
   Genes: 1071969.3.3838_14.peg

8. dihydroorotic acid (menaquinone-8), EC 1.3.5.2
   (S)-dihydroorotate + Menaquinone 8 → Menaquinol 8 + Orotate  (cytosol)
   Genes: 1071969.3.1534_12.peg

9. Uridine Kinase (ATP:Uridine), EC 2.7.1.213, 2.7.1.48
   ATP + Uridine → ADP + H+ + UMP  (cytosol)
   Genes: IOK_RS08550 or WP_005162352.1

10. cytidine kinase (dCTP:Cytidine), EC 2.7.1.48
   Cytidine + dCTP → CMP + dCDP + H+  (cytosol)
   Genes: IOK_RS08550

11. cytidine kinase (dUTP:Cytidine), EC 2.7.1.48
   Cytidine + dUTP → CMP + dUDP + H+  (cytosol)
   Genes: IOK_RS08550

12. cytidine kinase (dATP:Cytidine), EC 2.7.1.48
   Cytidine + dATP → CMP + dADP + H+  (cytosol)
   Genes: IOK_RS08550

13. cytidine kinase (dGTP:Cytidine), EC 2.7.1.48
   Cytidine + dGTP → CMP + dGDP + H+  (cytosol)
   Genes: IOK_RS08550

14. cytidine kinase (dTTP:Cytidine), EC 2.7.1.48
   Cytidine + dTTP → CMP + dTDP + H+  (cytosol)
   Genes: IOK_RS08550

15. uridine kinase (GTP:Uridine), EC 2.7.1.48
   GTP + Uridine → GDP + H+ + UMP  (cytosol)
   Genes: IOK_RS08550 or WP_005162352.1

16. uridine kinase (ITP:Uridine), EC 2.7.1.48
   ITP(3-) + Uridine → H+ + IDP(3-) + UMP  (cytosol)
   Genes: IOK_RS08550 or WP_005162352.1

17. uridine kinase (UTP:Uridine), EC 2.7.1.48
   Uridine + UTP → H+ + UDP + UMP  (cytosol)
   Genes: IOK_RS08550

18. uridine kinase (dCTP:Uridine), EC 2.7.1.48
   dCTP + Uridine → dCDP + H+ + UMP  (cytosol)
   Genes: IOK_RS08550

19. uridine kinase (dUTP:Uridine), EC 2.7.1.48
   dUTP + Uridine → dUDP + H+ + UMP  (cytosol)
   Genes: IOK_RS08550

20. uridine kinase (dATP:Uridine), EC 2.7.1.48
   dATP + Uridine → dADP + H+ + UMP  (cytosol)
   Genes: IOK_RS08550

21. uridine kinase (dGTP:Uridine), EC 2.7.1.48
   dGTP + Uridine → dGDP + H+ + UMP  (cytosol)
   Genes: IOK_RS08550

22. uridine kinase (dTTP:Uridine), EC 2.7.1.48
   dTTP + Uridine → dTDP + H+ + UMP  (cytosol)
   Genes: IOK_RS08550

23. yUMP synthetase, EC 4.2.1.70
   alpha-D-Ribose 5-phosphate + uracil ⇌ H2O + Pseudouridine 5-phosphate  (cytosol)
   Genes: (IOK_RS18655 and IOK_RS14715) or ((IOK_RS17485 or IOK_RS04475) and IOK_RS05135 and IOK_RS15705 and IOK_RS09300 and IOK_RS15485 and IOK_RS00265)